Citrate cycle (TCA cycle) - Escherichia coli K-12 W3110
KEGG pathway ecj00020
Organism: Escherichia coli K-12 W3110 (Prokaryotes > Bacteria > Enterobacteria > Escherichia)
The steps and any description are KEGG's general ones. This genome's genes are matched to them by orthology.
Class: Metabolism > Carbohydrate metabolism

The citrate cycle (TCA cycle, Krebs cycle) is an important aerobic pathway for the final steps of the oxidation of carbohydrates and fatty acids. The cycle starts with acetyl-CoA, the activated form of acetate, derived from glycolysis and pyruvate oxidation for carbohydrates and from beta oxidation of fatty acids. The two-carbon acetyl group in acetyl-CoA is transferred to the four-carbon compound of oxaloacetate to form the six-carbon compound of citrate. In a series of reactions two carbons in citrate are oxidized to CO2 and the reaction pathway supplies NADH for use in the oxidative phosphorylation and other metabolic processes. The pathway also supplies important precursor metabolites including 2-oxoglutarate. At the end of the cycle the remaining four-carbon part is transformed back to oxaloacetate. According to the genome sequence data, many organisms seem to lack genes for the full cycle, but contain genes for specific segments.

[Citrate cycle (TCA cycle, Krebs cycle) (module M00009, complete in this genome)]
Step 1: Acetyl-CoA + Oxaloacetate <=> Citrate. Citrate + CoA <=> Acetyl-CoA + H2O + Oxaloacetate (R00351, EC 2.3.3.1, 2.3.3.5). Catalysed by citrate synthase: gltA (JW0710); 2-methylcitrate synthase: prpC (JW0324).
Step 2: Citrate <=> Isocitrate. Citrate <=> cis-Aconitate + H2O (R01325, EC 4.2.1.3). Catalysed by aconitate hydratase 2 / 2-methylisocitrate dehydratase: acnB (JW0114); aconitate hydratase A / 2-methylisocitrate dehydratase: acnA (JW1268). Then: Isocitrate <=> cis-Aconitate + H2O (R01900, EC 4.2.1.3). Catalysed by aconitate hydratase 2 / 2-methylisocitrate dehydratase: acnB; aconitate hydratase A / 2-methylisocitrate dehydratase: acnA. Alternatively: Citrate <=> Isocitrate (R01324, EC 4.2.1.3). Catalysed by aconitate hydratase 2 / 2-methylisocitrate dehydratase: acnB; aconitate hydratase A / 2-methylisocitrate dehydratase: acnA.
Step 3: Isocitrate => 2-Oxoglutarate. Isocitrate + NADP+ <=> Oxalosuccinate + NADPH + H+ (R01899, EC 1.1.1.42). Catalysed by isocitrate dehydrogenase: icd (JW1122). Then: Oxalosuccinate <=> 2-Oxoglutarate + CO2 (R00268, EC 1.1.1.42). Catalysed by isocitrate dehydrogenase: icd. Alternatively: Isocitrate + NADP+ <=> 2-Oxoglutarate + CO2 + NADPH + H+ (R00267, EC 1.1.1.42). Catalysed by isocitrate dehydrogenase: icd.
Step 4: 2-Oxoglutarate + Enzyme N6-(lipoyl)lysine => [Dihydrolipoyllysine-residue succinyltransferase] S-succinyldihydrolipoyllysine. 2-Oxoglutarate + Thiamin diphosphate <=> 3-Carboxy-1-hydroxypropyl-ThPP + CO2 (R00621, EC 1.2.4.2). Catalysed by 2-oxoglutarate dehydrogenase E1 component: sucA (JW0715). Then: 3-Carboxy-1-hydroxypropyl-ThPP + Enzyme N6-(lipoyl)lysine <=> [Dihydrolipoyllysine-residue succinyltransferase] S-succinyldihydrolipoyllysine + Thiamin diphosphate (R03316, EC 1.2.4.2). Catalysed by 2-oxoglutarate dehydrogenase E1 component: sucA. Alternatively: 2-Oxoglutarate + Enzyme N6-(lipoyl)lysine <=> [Dihydrolipoyllysine-residue succinyltransferase] S-succinyldihydrolipoyllysine + CO2 (R01700, EC 1.2.4.2). Catalysed by 2-oxoglutarate dehydrogenase E1 component: sucA.
Step 5: [Dihydrolipoyllysine-residue succinyltransferase] S-succinyldihydrolipoyllysine <=> Succinyl-CoA + Enzyme N6-(dihydrolipoyl)lysine. Succinyl-CoA + Enzyme N6-(dihydrolipoyl)lysine <=> CoA + [Dihydrolipoyllysine-residue succinyltransferase] S-succinyldihydrolipoyllysine (R02570, EC 2.3.1.61). Catalysed by 2-oxoglutarate dehydrogenase E2 component (dihydrolipoamide succinyltransferase): sucB (JW0716).
Step 6: Enzyme N6-(dihydrolipoyl)lysine <=> Enzyme N6-(lipoyl)lysine. Enzyme N6-(dihydrolipoyl)lysine + NAD+ <=> Enzyme N6-(lipoyl)lysine + NADH + H+ (R07618, EC 1.8.1.4). Catalysed by dihydrolipoyl dehydrogenase: lpd (JW0112).
Step 7: Succinyl-CoA <=> Succinate. ATP + Succinate + CoA <=> ADP + Orthophosphate + Succinyl-CoA (R00405, EC 6.2.1.5). Catalysed by succinyl-CoA synthetase alpha subunit: sucD (JW0718); succinyl-CoA synthetase beta subunit: sucC (JW0717).
Step 8: Succinate <=> Fumarate. Quinone + Succinate <=> Hydroquinone + Fumarate (R02164, EC 1.3.5.1). Catalysed by succinate dehydrogenase flavoprotein subunit: sdhA (JW0713); succinate dehydrogenase iron-sulfur subunit: sdhB (JW0714); succinate dehydrogenase cytochrome b subunit: sdhC (JW0711); succinate dehydrogenase membrane anchor subunit: sdhD (JW0712); succinate dehydrogenase flavoprotein subunit: frdA (JW4115); succinate dehydrogenase iron-sulfur subunit: frdB (JW4114); succinate dehydrogenase subunit C: frdC (JW4113); succinate dehydrogenase subunit D: frdD (JW4112).
Step 9: Fumarate <=> (S)-Malate. (S)-Malate <=> Fumarate + H2O (R01082, EC 4.2.1.2). Catalysed by fumarate hydratase D: ydhZ (JW1665); fumarate hydratase, class I: fumA (JW1604), fumB (JW4083); fumarate hydratase, class II: fumC (JW1603); fumarate hydratase E: yggD (JW2896).
Step 10: (S)-Malate => Oxaloacetate. (S)-Malate + NAD+ <=> Oxaloacetate + NADH + H+ (R00342, EC 1.1.1.37). Catalysed by malate dehydrogenase: mdh (JW3205). Alternatively: (S)-Malate + Quinone <=> Oxaloacetate + Hydroquinone (R00361, EC 1.1.5.4). Catalysed by malate dehydrogenase (quinone): mqo (JW2198).

[Pyruvate oxidation, pyruvate => acetyl-CoA (module M00307, complete in this genome)]
Step 1: Pyruvate + Thiamin diphosphate => 2-(alpha-Hydroxyethyl)thiamine diphosphate. Pyruvate + Thiamin diphosphate <=> 2-(alpha-Hydroxyethyl)thiamine diphosphate + CO2 (R00014, EC 1.2.4.1). Catalysed by pyruvate dehydrogenase E1 component: aceE (JW0110).
Step 2: 2-(alpha-Hydroxyethyl)thiamine diphosphate + Enzyme N6-(lipoyl)lysine <=> [Dihydrolipoyllysine-residue acetyltransferase] S-acetyldihydrolipoyllysine + Thiamin diphosphate (R03270, EC 1.2.4.1). Catalysed by pyruvate dehydrogenase E1 component: aceE.
Step 3: [Dihydrolipoyllysine-residue acetyltransferase] S-acetyldihydrolipoyllysine <=> Acetyl-CoA + Enzyme N6-(dihydrolipoyl)lysine. Acetyl-CoA + Enzyme N6-(dihydrolipoyl)lysine <=> CoA + [Dihydrolipoyllysine-residue acetyltransferase] S-acetyldihydrolipoyllysine (R02569, EC 2.3.1.12). Catalysed by pyruvate dehydrogenase E2 component (dihydrolipoyllysine-residue acetyltransferase): aceF (JW0111).
Alternative to steps 1-3: Pyruvate => Acetyl-CoA. Pyruvate + CoA + NAD+ <=> Acetyl-CoA + CO2 + NADH + H+ (R00209, EC 1.2.1.104). Catalysed by pyruvate dehydrogenase E1 component: aceE; dihydrolipoyl dehydrogenase: lpd; pyruvate dehydrogenase E2 component (dihydrolipoyllysine-residue acetyltransferase): aceF. Alternatively: 2 Reduced ferredoxin + Acetyl-CoA + CO2 + 2 H+ <=> 2 Oxidized ferredoxin + Pyruvate + CoA (R01196, EC 1.2.7.1). Catalysed by pyruvate-ferredoxin/flavodoxin oxidoreductase: ydbK (JW1372). Alternatively: Pyruvate + CoA + Oxidized flavodoxin <=> Acetyl-CoA + CO2 + Reduced flavodoxin (R10866, EC 1.2.8.1). Catalysed by pyruvate-ferredoxin/flavodoxin oxidoreductase: ydbK.
Step 4: Enzyme N6-(dihydrolipoyl)lysine <=> Enzyme N6-(lipoyl)lysine. Reaction R07618 (lpd), as in step 6 of module M00009.

[Further reactions]
Oxaloacetate => Phosphoenolpyruvate. ATP + Oxaloacetate <=> ADP + Phosphoenolpyruvate + CO2 (R00341, EC 4.1.1.49). Catalysed by phosphoenolpyruvate carboxykinase (ATP): pck (JW3366).

[Compounds on the reference map, across all species]
Pyruvate; Acetyl-CoA; 2-Oxoglutarate; Oxaloacetate; Succinate; Thiamin diphosphate; Phosphoenolpyruvate; Succinyl-CoA; Fumarate; (S)-Malate; Citrate; Isocitrate; cis-Aconitate; 2-(alpha-Hydroxyethyl)thiamine diphosphate; Oxalosuccinate; 3-Carboxy-1-hydroxypropyl-ThPP; Enzyme N6-(lipoyl)lysine; Enzyme N6-(dihydrolipoyl)lysine; [Dihydrolipoyllysine-residue succinyltransferase] S-succinyldihydrolipoyllysine; [Dihydrolipoyllysine-residue acetyltransferase] S-acetyldihydrolipoyllysine

[Modules complete in this genome]
Citrate cycle, first carbon oxidation, oxaloacetate => 2-oxoglutarate (M00010)
Citrate cycle, second carbon oxidation, 2-oxoglutarate => oxaloacetate (M00011)
Gluconeogenesis, oxaloacetate => fructose-6P (M00003)
Citrate cycle (TCA cycle, Krebs cycle) (M00009)
Pyruvate oxidation, pyruvate => acetyl-CoA (M00307)
Methylcitrate cycle (M00982)

[Related pathways]
Glycolysis / Gluconeogenesis; Ascorbate and aldarate metabolism; Fatty acid biosynthesis; Fatty acid degradation; Oxidative phosphorylation; Arginine biosynthesis; Alanine, aspartate and glutamate metabolism; Valine, leucine and isoleucine degradation; Tyrosine metabolism; D-Amino acid metabolism; Glyoxylate and dicarboxylate metabolism
